Path2Models BMID000000140410: Ascorbate and aldarate metabolism
Organism: Persephonella marina (strain DSM 14350 / EX-H1)
1 reaction and 2 genes.
The model assigns no subsystems; reactions are grouped by the KEGG pathway of their KEGG reaction, so a group may be only a fragment of its pathway. Arrows are two-way because the pipeline did not curate directions.

- H2O + UDP-D-glucose(2-) + 2 NAD(+) <=> 3 H(+) + 2 NADH(2-) + UDP-alpha-D-glucuronate(3-) in the intracellular. UDP-glucose:NAD+ 6-oxidoreductase (EC 1.1.1.22), encoded by PERMA_1666 or MetaCyc_GIZP_1665_MONOMER.